KBase model GCF_000807255.1: Alanine, aspartate and glutamate metabolism
Organism: Clostridium pasteurianum DSM 525 = ATCC 6013
13 reactions and 25 genes.
The model file names no subsystems; reactions are grouped by the subsystem or pathway that their identifiers have in BiGG, VMH, KEGG or MetaCyc, so a group may be only a fragment of its pathway.

1. L-Alanine:glyoxylate aminotransferase, EC 2.6.1.44
   L-Alanine + Glyoxalate <-> Pyruvate + Glycine  (cytosol)
   Genes: CLPA_RS00280 and CLPA_RS00085
   KEGG R00369

2. L-Aspartic acid:oxygen oxidoreductase (deaminating), EC 1.4.3.16, 1.4.3.2
   H2O + O2 + L-Aspartate -> NH3 + H2O2 + Oxaloacetate  (cytosol)
   Genes: CLPA_RS01115
   KEGG R00357

3. L-Aspartate:2-oxoglutarate aminotransferase, EC 2.6.1.1
   2-Oxoglutarate + L-Aspartate <-> L-Glutamate + Oxaloacetate  (cytosol)
   Genes: CLPA_RS09815 and CLPA_RS19085 and CLPA_RS10255 and CLPA_RS19820 and CLPA_RS14355 and CLPA_RS06305 and CLPA_RS16500 and CLPA_RS07695 and CLPA_RS16045 and CLPA_RS03815
   KEGG R00355

4. L-glutamine:D-fructose-6-phosphate isomerase (deaminating), EC 2.6.1.16
   L-Glutamine + D-fructose-6-phosphate <-> L-Glutamate + D-Glucosamine phosphate  (cytosol)
   Genes: CLPA_RS14060
   KEGG R00768

5. 4-Aminobutanoate:2-oxoglutarate aminotransferase, EC 2.6.1.19
   2-Oxoglutarate + GABA <-> L-Glutamate + 4-Oxobutanoate  (cytosol)
   Genes: CLPA_RS05720
   KEGG R01648

6. L-Glutamate:ammonia ligase (ADP-forming), EC 6.3.1.2
   ATP + NH3 + L-Glutamate -> ADP + Phosphate + L-Glutamine + H+  (cytosol)
   Genes: CLPA_RS18495
   KEGG R00253

7. L-aspartate:L-glutamine amido-ligase (AMP-forming), EC 6.3.5.4
   H2O + ATP + L-Aspartate + L-Glutamine -> PPi + AMP + L-Glutamate + 2 H+ + L-Asparagine  (cytosol)
   Genes: CLPA_RS13205
   KEGG R00578

8. L-Glutamate:NADP+ oxidoreductase (transaminating), EC 1.4.1.13
   NADP + 2 L-Glutamate <-> NADPH + 2-Oxoglutarate + L-Glutamine + H+  (cytosol)
   Genes: CLPA_RS10480 and CLPA_RS10475 and CLPA_RS13885
   KEGG R00114

9. L-Glutamine amidohydrolase, EC 3.5.1.2, 3.5.1.38, 6.3.5.4
   H2O + L-Glutamine -> NH3 + L-Glutamate  (cytosol)
   Genes: CLPA_RS07800
   KEGG R00256

10. L-Asparagine amidohydrolase, EC 3.5.1.1, 3.5.1.38
   H2O + L-Asparagine -> NH3 + L-Aspartate  (cytosol)
   Genes: CLPA_RS12255
   KEGG R00485

11. L-Citrulline:L-aspartate ligase (AMP-forming), EC 6.3.4.5
   ATP + L-Aspartate + Citrulline <-> PPi + AMP + 2 H+ + L-Argininosuccinate  (cytosol)
   Genes: CLPA_RS07105
   KEGG R01954

12. 2-(Nomega-L-arginino)succinate arginine-lyase (fumarate-forming), EC 4.3.2.1
   L-Argininosuccinate <-> L-Arginine + Fumarate  (cytosol)
   Genes: CLPA_RS07110
   KEGG R01086

13. L-Aspartate ammonia-lyase, EC 3.5.1.38, 4.3.1.1
   L-Aspartate <-> NH3 + Fumarate  (cytosol)
   Genes: CLPA_RS10515
   KEGG R00490